One subsystem of AGORA 1.03 Ruminococcus albus 7 = DSM 20455, a genome-scale metabolic model of Ruminococcus albus 7 = DSM 20455: 5 reactions and 6 genes.

1. 3, 4-Dihydroxyphenylethyleneglycol:NAD+ Oxidoreductase, EC 1.1.1.1
   3,4-Dihydroxymandelaldehyde + H+ + NADH <=> 3,4-Dihydroxyphenylethyleneglycol + NAD+  (cytosol)
   Genes: g.242552.CDS.722 or g.242552.CDS.85 or g.242552.CDS.2708

2. Arogenate dehydrogenase (NAD+)
   L-Arogenate + NAD+ <=> CO2 + NADH + L-tyrosine  (cytosol)
   Genes: 697329.5.peg.2835

3. Tyrosine Transaminase, EC 2.6.1.1, 2.6.1.5, 2.6.1.57
   2-Oxoglutarate + L-tyrosine <=> 3-(4-hydroxyphenyl)pyruvate + L-glutamate(1-)  (cytosol)
   Genes: 697329.10.peg.946

4. prephenate dehydrogenase, EC 1.3.1.12
   NAD+ + Prephenate => 3-(4-hydroxyphenyl)pyruvate + CO2 + NADH  (cytosol)
   Genes: 697329.5.peg.2835

5. PrephenateNADP+ oxidoreductase(decarboxylating), EC 1.3.1.13
   NADP+ + Prephenate => 3-(4-hydroxyphenyl)pyruvate + CO2 + NADPH  (cytosol)
   Genes: g.242552.CDS.3280

Genes: g.242552.CDS.722, g.242552.CDS.85, g.242552.CDS.2708, 697329.5.peg.2835, g.242552.CDS.3280, 697329.10.peg.946

Subsystem: Tyrosine metabolism